A KEGG organism pathway
Organism: Amycolatopsis sp. BJA-103 (Prokaryotes > Bacteria > Actinomycetota > Amycolatopsis)
The steps and any description are KEGG's general ones. This genome's genes are matched to them by orthology.

## Reaction sequence 1
1) D-Glucose 1-phosphate => dTDP-glucose. dTTP + D-Glucose 1-phosphate <=> Diphosphate + dTDP-glucose (R02328, EC 2.7.7.24). Catalysed by glucose-1-phosphate thymidylyltransferase: BKN51_37130.
2) dTDP-glucose => dTDP-4-oxo-6-deoxy-D-glucose. dTDP-glucose <=> dTDP-4-oxo-6-deoxy-D-glucose + H2O (R06513, EC 4.2.1.46). Catalysed by dTDP-glucose 4,6-dehydratase: BKN51_39070.
3) dTDP-4-oxo-6-deoxy-D-glucose <=> dTDP-4-dehydro-beta-L-rhamnose (R06514, EC 5.1.3.13). Catalysed by dTDP-4-dehydrorhamnose 3,5-epimerase: BKN51_37050.
4) dTDP-4-dehydro-beta-L-rhamnose => dTDP-L-rhamnose. dTDP-L-rhamnose + NADP+ <=> dTDP-4-dehydro-beta-L-rhamnose + NADPH + H+ (R02777, EC 1.1.1.133). Catalysed by dTDP-4-dehydrorhamnose reductase: BKN51_39075.

## Further reactions
UDP-glucose => UDP-glucuronate. UDP-glucose + H2O + 2 NAD+ <=> UDP-glucuronate + 2 NADH + 2 H+ (R00286, EC 1.1.1.22). Catalysed by UDPglucose 6-dehydrogenase: BKN51_34530, BKN51_26585.
D-Glucose 1-phosphate <=> CDP-glucose. CTP + D-Glucose 1-phosphate <=> Diphosphate + CDP-glucose (R00956, EC 2.7.7.33). Catalysed by glucose-1-phosphate cytidylyltransferase: BKN51_37085.
GDP-4-dehydro-6-deoxy-D-mannose => GDP-4-amino-4,6-dideoxy-alpha-D-mannose. GDP-4-amino-4,6-dideoxy-alpha-D-mannose + 2-Oxoglutarate <=> GDP-4-dehydro-6-deoxy-D-mannose + L-Glutamate (R10460, EC 2.6.1.102). Catalysed by perosamine synthetase: BKN51_35140.
UDP-N-acetyl-alpha-D-glucosamine <=> UDP-N-acetyl-D-mannosamine (R00420, EC 5.1.3.14). Catalysed by UDP-N-acetylglucosamine 2-epimerase (non-hydrolysing): BKN51_19035, BKN51_31720, BKN51_37860.
D-Glucose 1-phosphate <=> UDP-glucose. UTP + D-Glucose 1-phosphate <=> Diphosphate + UDP-glucose (R00289, EC 2.7.7.9). Catalysed by UTP--glucose-1-phosphate uridylyltransferase: BKN51_28595.
N-Acetyl-alpha-D-glucosamine 1-phosphate => UDP-N-acetyl-alpha-D-glucosamine. UTP + N-Acetyl-alpha-D-glucosamine 1-phosphate <=> Diphosphate + UDP-N-acetyl-alpha-D-glucosamine (R00416, EC 2.7.7.23). Catalysed by bifunctional UDP-N-acetylglucosamine pyrophosphorylase / glucosamine-1-phosphate N-acetyltransferase: BKN51_28345.

## Other genes on the map
BKN51_04515: UDP-glucose 4-epimerase GalE [K01784; EC 5.1.3.2]
BKN51_36545: NAD-dependent dehydratase [K01784; EC 5.1.3.2]
BKN51_35065: UDP-glucose 4-epimerase [K01784; EC 5.1.3.2]
BKN51_35220: UDP-galactopyranose mutase [K01854; EC 5.4.99.9]
BKN51_25150: mannose-6-phosphate isomerase [K01809; EC 5.3.1.8]
BKN51_27380: mannose-6-phosphate isomerase, class I [K01809; EC 5.3.1.8]
BKN51_38625: phosphomannomutase [K01840; EC 5.4.2.8]
BKN51_27395: phosphomannomutase/phosphoglucomutase [K01840; EC 5.4.2.8]

This pathway is O-Antigen nucleotide sugar biosynthesis - Amycolatopsis sp. BJA-103.
KEGG pathway amyb00541
Class: Metabolism > Glycan biosynthesis and metabolism

## Modules complete in this genome
dTDP-L-Rha biosynthesis, Glc-1P => dTDP-L-Rha (M00793)
